One subsystem of 1496.6005.PATRIC.KEGGprot.bhi (csbl/cdifficile_diet_interactions), a genome-scale metabolic model of an organism or community that the file does not name: 17 reactions and 25 genes.
The model file names no subsystems; reactions are grouped by the subsystem or pathway that their identifiers have in BiGG, VMH, KEGG or MetaCyc, so a group may be only a fragment of its pathway.
Identifiers like abra:BN85314460 are KEGG genes, often of other species, which seem to stand in for this genome's matching genes.

1. chitobiose N-acetylglucosaminohydrolase, EC 3.2.1.52
   Chitobiose + H2O ⇌ 2 N-Acetyl-beta-D-glucosamine  (cytosol)
   Genes: abra:BN85314460

2. Protein-N(pai)-phosphohistidine:sugar N(pai)-phosphotransferase, EC 2.7.1.69
   N-Acetyl-beta-D-glucosamine + Protein N-pros-phosphohistidine ⇌ N-Acetyl-D-glucosamine 6-phosphate + Protein histidine  (cytosol)
   Genes: cdc:CD196_2881

3. N-Acetyl-D-glucosamine-6-phosphate amidohydrolase, EC 3.5.1.25
   N-Acetyl-D-glucosamine 6-phosphate + H2O ⇌ Acetate + D-Glucosamine phosphate  (cytosol)
   Genes: cdc:CD196_0886 or tto:Thethe_02000 or cdf:CD630_34530 or mrub:DEO27_009135

4. Atp:D-Glucosamine 6-Phosphotransferase, EC 2.7.1.1, 2.7.1.8
   GLUM + ATP ⇌ ADP + H+ + D-Glucosamine phosphate  (cytosol)
   Genes: palb:EJC50_28960 or soh:D1869_12900

5. Phosphoglucosamine Mutase, EC 5.4.2.10
   D-Glucosamine phosphate ⇌ D-Glucosamine1-phosphate  (cytosol)
   Genes: cdf:CD630_01190

6. Glucosamine-1-Phosphate N-Acetyltransferase, EC 2.3.1.157
   Acetyl-CoA + D-Glucosamine1-phosphate → CoA + H+ + N-Acetyl-D-glucosamine1-phosphate  (cytosol)
   Genes: cdc:CD196_3306

7. Udp-N-Acetylglucosamine Diphosphorylase, EC 2.7.7.23
   N-Acetyl-D-glucosamine1-phosphate + UTP ⇌ PPi + UDP-N-acetylglucosamine  (cytosol)
   Genes: cdc:CD196_3306

8. Phosphoenolpyruvate:Udp-N-Acetyl-D-Glucosamine 1-Carboxyvinyl-Transferase, EC 2.5.1.7
   UDP-N-acetylglucosamine + Phosphoenolpyruvate → UDP-N-acetylglucosamine enolpyruvate + Phosphate  (cytosol)
   Genes: pdc:CDIF630_00239 or sox:TM7x_02965

9. UDP-N-acetylmuramate:NADP+ oxidoreductase, EC 1.1.1.158, 1.3.1.98
   UDP-MurNAc + NADP ⇌ UDP-N-acetylglucosamine enolpyruvate + NADPH + H+  (cytosol)
   Genes: cdf:CD630_34020

10. UDP-N-acetylmuramate:NADP+ oxidoreductase, EC 1.1.1.158, 1.3.1.98
   UDP-MurNAc + NAD ⇌ NADH + H+ + UDP-N-acetylglucosamine enolpyruvate  (cytosol)
   Genes: cdf:CD630_34020

11. Udp-N-Acetylglucosamine Hydro-Lyase (Inverting; Udp-2-Acetamido-2,6-Dideoxy-Beta-L-Arabino-Hexos-4-Ulose-Forming), EC 4.2.1.115
   UDP-N-acetylglucosamine → UDP-2-acetamido-2,6-dideoxy-beta-L-arabino-4-hexulose + H2O  (cytosol)
   Genes: gah:GAH_01467

12. UDP-N-acetyl-D-glucosamine 2-epimerase, EC 5.1.3.14
   UDP-N-acetylglucosamine ⇌ UDP-N-acetyl-D-mannosamine  (cytosol)
   Genes: cdf:CD630_10330

13. D-Glucosamine-6-Phosphate Aminohydrolase (Ketol Isomerizing), EC 3.5.99.6
   H2O + D-Glucosamine phosphate ⇌ NH3 + 6-O-phosphonato-beta-D-fructofuranose  (cytosol)
   Genes: cdf:CD630_10110

14. N-Acetyl-D-glucosamine 6-phosphate 2-epimerase, EC 5.1.3.9
   N-Acetyl-D-glucosamine 6-phosphate ⇌ N-Acetylmannosamine 6-phosphate  (cytosol)
   Genes: cdf:CD630_22410 or len:LEP3755_23670 or noe:CLI64_15455

15. N-Acetylmuramate 6-Phosphate Hydro-Lyase (N-Acetyl-D-Glucosamine 6-Phosphate Forming), EC 4.2.1.126
   2-acetamido-3-O-[(1R)-1-carboxylatoethyl]-2-deoxy-6-O-phosphonato-beta-D-glucopyranose + H2O ⇌ D-Lactate + N-Acetyl-D-glucosamine 6-phosphate  (cytosol)
   Genes: cdf:CD630_30460

16. Protein-N(pai)-phosphohistidine:sugar N(pai)-phosphotransferase, EC 2.7.1.69
   N-Acetylmuramate + Protein N-pros-phosphohistidine ⇌ 2-acetamido-3-O-[(1R)-1-carboxylatoethyl]-2-deoxy-6-O-phosphonato-beta-D-glucopyranose + Protein histidine  (cytosol)
   Genes: cdf:CD630_30270 or cdc:CD196_2357 or pdc:CDIF630_03341 or cdf:CD630_31030

17. N-Acetylneuraminate pyruvate-lyase (N-acetyl-D-mannosamine-forming), EC 4.1.3.3
   5-acetamido-3,5-dideoxy-D-glycero-beta-D-galacto-non-2-ulopyranosonate ⇌ N-Acetyl-D-mannosamine + Pyruvate  (cytosol)
   Genes: cdf:CD630_22400

Genes: cdc:CD196_0886, tto:Thethe_02000, cdf:CD630_34530, mrub:DEO27_009135, abra:BN85314460, palb:EJC50_28960, soh:D1869_12900, cdc:CD196_2881, cdf:CD630_22410, len:LEP3755_23670, noe:CLI64_15455, cdf:CD630_34020, cdf:CD630_01190, cdf:CD630_22400, cdf:CD630_30270, cdc:CD196_2357, pdc:CDIF630_03341, cdf:CD630_31030, pdc:CDIF630_00239, sox:TM7x_02965, cdf:CD630_10110, gah:GAH_01467, cdf:CD630_10330, cdc:CD196_3306, cdf:CD630_30460

Subsystem: Amino sugar and nucleotide sugar metabolism